Cardiolipin Biosynthesis CL(16:1(9Z)/16:1(9Z)/18:0/16:1(9Z)) (SMP0284075)

Organism: Mus musculus
Category: Metabolite Pathway / Metabolic

Summary
Cardiolipin (CL) is an important component of the inner mitochondrial membrane where it constitutes about 20% of the total lipid composition. It is essential for the optimal function of numerous enzymes that are involved in mitochondrial energy metabolism (Wikipedia). Cardiolipin biosynthesis occurs mainly in the mitochondria, but there also exists an alternative synthesis route for CDP-diacylglycerol that takes place in the endoplasmic reticulum. This second route may supplement this pathway. All membrane-localized enzymes are coloured dark green in the image. First, dihydroxyacetone phosphate (or glycerone phosphate) from glycolysis is used by the cytosolic enzyme glycerol-3-phosphate dehydrogenase [NAD(+)] to synthesize sn-glycerol 3-phosphate. Second, the mitochondrial outer membrane enzyme glycerol-3-phosphate acyltransferase esterifies an acyl-group to the sn-1 position of sn-glycerol 3-phosphate to form 1-acyl-sn-glycerol 3-phosphate (lysophosphatidic acid or LPA). Third, the enzyme 1-acyl-sn-glycerol-3-phosphate acyltransferase converts LPA into phosphatidic acid (PA or 1,2-diacyl-sn-glycerol 3-phosphate) by esterifying an acyl-group to the sn-2 position of the glycerol backbone. PA is then transferred to the inner mitochondrial membrane to continue cardiolipin synthesis. Fourth, magnesium-dependent phosphatidate cytidylyltransferase catalyzes the conversion of PA into CDP-diacylglycerol. Fifth, CDP-diacylglycerol--glycerol-3-phosphate 3-phosphatidyltransferase synthesizes phosphatidylglycerophosphate (PGP). Sixth, phosphatidylglycerophosphatase and protein-tyrosine phosphatase dephosphorylates PGP to form phosphatidylglycerol (PG). Last, cardiolipin synthase catalyzes the synthesis of cardiolipin by transferring a phosphatidyl group from a second CDP-diacylglycerol to PG. It requires a divalent metal cation cofactor.

References
PMID 3027100, PMID 3755721, PMID 3015943, PMID 1721057, PMID 16682971, PMID 16141072